De Novo Triacylglycerol Biosynthesis TG(15:0/20:0/18:4(6Z,9Z,12Z,15Z)) (SMP0151460)

Organism: Bos taurus
Category: Metabolite Pathway / Metabolic
Propagated by homology from SMP0017044

Description:
A triglyceride (TG, triacylglycerol, TAG, or triacylglyceride) is an ester derived from glycerol and three fatty acids. Triglycerides are the main constituents of body fat in humans and other animals, as well as vegetable fat. They are also present in the blood to enable the bidirectional transference of adipose fat and blood glucose from the liver, and are a major component of human skin oils. (Wikipedia) De novo biosynthesis of triglycerides is also known as the phosphatidic acid pathway, and it is mainly associated with the liver and adipose tissue. All membrane-localized enzymes are coloured dark green in the image. First, dihydroxyacetone phosphate (or glycerone phosphate) from glycolysis is used by the cytosolic enzyme glycerol-3-phosphate dehydrogenase [NAD(+)] to synthesize sn-glycerol 3-phosphate. Second, the mitochondrial outer membrane enzyme glycerol-3-phosphate acyltransferase esterifies an acyl-group to the sn-1 position of sn-glycerol 3-phosphate to form 1-acyl-sn-glycerol 3-phosphate (lysophosphatidic acid or LPA). The next three steps are localized to the endoplasmic reticulum membrane. The enzyme 1-acyl-sn-glycerol-3-phosphate acyltransferase converts LPA into phosphatidic acid (1,2-diacyl-sn-glycerol 3-phosphate) by esterifying an acyl-group to the sn-2 position of the glycerol backbone. Next, magnesium-dependent phosphatidate phosphatase catalyzes the conversion of phosphatidic acid into diacylglycerol. Last, the enzyme diacylglycerol O-acyltransferase synthesizes triacylglycerol from diacylglycerol and a fatty acyl-CoA.

Proteins:
Glycerol-3-phosphate dehydrogenase [NAD(+)], cytoplasmic (GPD1, Q5EA88)

Metabolites:
Coenzyme A; DG(15:0/20:0/0:0); Dihydroxyacetone phosphate; Eicosanoyl-CoA; Glycerol 3-phosphate; Hydrogen Ion; LysoPA(15:0/0:0); NAD; NADH; PA(15:0/20:0); Pentadecanoyl-CoA; Phosphate; Stearidonoyl-CoA; TG(15:0/20:0/18:4(6Z,9Z,12Z,15Z)); Water

Reactions among these elements:
1. Dihydroxyacetone phosphate + NADH => Glycerol 3-phosphate + NAD; catalyst: Glycerol-3-phosphate dehydrogenase [NAD(+)], cytoplasmic (GPD1)
2. Pentadecanoyl-CoA + Glycerol 3-phosphate => Coenzyme A + LysoPA(15:0/0:0); catalyst: Glycerol-3-phosphate acyltransferase (GNPAT), glycerol-3-phosphate acyltransferase
3. LysoPA(15:0/0:0) + Eicosanoyl-CoA => Coenzyme A + PA(15:0/20:0); catalyst: 1-Acyl-sn-glycerol-3-phosphate acyltransferase (AGPAT1)
4. PA(15:0/20:0) + Water => DG(15:0/20:0/0:0) + Phosphate; catalyst: Phosphatidate phosphatase
5. DG(15:0/20:0/0:0) + Stearidonoyl-CoA => TG(15:0/20:0/18:4(6Z,9Z,12Z,15Z)) + Coenzyme A; catalyst: Diacylglycerol O-acyltransferase

References:
PMID 16305752, PMID 16276094, PMID 11860120, PMID 19393038, PMID 11827942, PMID 12077321